AGORA2 Escherichia coli 1827 70: Plant polysaccharide degradation
Organism: Escherichia coli 1827 70
7 reactions and 6 genes.

1. UDP-apiose:apigenin 7-O-beta-D-glucoside 2-O-beta-D-apiofuranosyltransferase (ABGAFT)
   Apigenin 7-O-beta-D-glucoside + UDP-apiose <-> Apigenin 7-O-[beta-D-apiosyl-(1->2)-beta-D-glucoside] + H+ + UDP  (cytosol)
   Genes: EC182770_RS05025

2. ATP:L-arabinose 1-phosphotransferase (ARABPT)
   L-arabinose + ATP <-> ADP + beta-L-Arabinose 1-phosphate  (cytosol)
   Genes: EC182770_RS11975 or WP_000144073.1

3. a-galactosidase (melibiose) (GALS3), EC 3.2.1.22
   H2O + Melibiose -> D-Galactose + D-glucose  (cytosol)
   Genes: EC182770_RS23850

4. a-galactosidase (stachyose) (STYSGH), EC 3.2.1.22
   H2O + Stachyose <-> D-Galactose + Raffinose  (cytosol)
   Genes: EC182770_RS23850

5. Raffinose galactohydrolase (RAFGH), EC 3.2.1.22
   H2O + Raffinose -> D-Galactose + Sucrose  (cytosol)
   Genes: EC182770_RS23850

6. sucrose hydrolyzing enzyme (SUCR), EC 3.2.1.26
   H2O + Sucrose -> D-Fructose + D-glucose  (cytosol)
   Genes: EC182770_RS06620

7. Vicianin hydrolase (VCNH)
   Benzaldehyde cyanohydrin + Vicianose <-> H2O + (R)-Vicianin  (cytosol)
   Genes: EC182770_RS13135

Genes: EC182770_RS05025, EC182770_RS11975, WP_000144073.1, EC182770_RS23850, EC182770_RS06620, EC182770_RS13135